Cyanoamino acid metabolism in Gardnerella vaginalis
Subsystem of 2702.475 (emmamglass/bacterialvaginosis_interactions), a genome-scale metabolic model of Gardnerella vaginalis. It holds 3 reactions and 2 genes.
The model file names no subsystems; reactions are grouped by the subsystem or pathway that their identifiers have in BiGG, VMH, KEGG or MetaCyc, so a group may be only a fragment of its pathway.
Gene identifiers with a prefix, such as noa:BKM31_32915, appear to be sequence matches in KEGG and can belong to other species.

- H2O + (R)-Prunasin <-> Mandelonitrile + ALPHA-D-GLUCOSE in the cytosol. (R)-Prunasin beta-D-glucohydrolase (EC 3.2.1.118), encoded by noa:BKM31_32915 or now:GBF35_11770.
- (R)-Prunasin + ALPHA-D-GLUCOSE <-> (R)-Amygdalin + H2O in the cytosol. amygdalin beta-glucosidase (EC 3.2.1.117), encoded by noa:BKM31_32915 or now:GBF35_11770.
- UDP-glucose + (R)-Prunasin <-> UDP + (R)-Amygdalin in the cytosol. rxn40387_c, no gene assigned.

Genes: noa:BKM31_32915, now:GBF35_11770